A KEGG organism pathway
Organism: Thiomicrolovo subterrani (Prokaryotes > Bacteria > Campylobacterota > Thiomicrolovo)
The steps and any description are KEGG's general ones. This genome's genes are matched to them by orthology.
Only part of this genome's gene assignments is listed here.

[Reactions]
- Sulfate => Adenylyl sulfate. ATP + Sulfate <=> Diphosphate + Adenylyl sulfate (R00529, EC 2.7.7.4). Catalysed by sulfate adenylyltransferase subunit 1: cysN (WCX49_13040); sulfate adenylyltransferase subunit 2: cysD (WCX49_13045).
- Thiosulfate => Sulfate. Thiosulfate + 5 H2O + 8 Ferricytochrome c <=> 2 Sulfate + 8 Ferrocytochrome c + 10 H+ (R10151). Catalysed by L-cysteine S-thiosulfotransferase: soxA (WCX49_03860); L-cysteine S-thiosulfotransferase: soxX (WCX49_03875); sulfane dehydrogenase subunit SoxC: soxC (WCX49_12825); sulfur-oxidizing protein SoxZ: soxZ (WCX49_03865), soxZ (WCX49_08110), soxZ (WCX49_12840).
- Hydrogen sulfide => L-Cysteine. O-Acetyl-L-serine + Hydrogen sulfide <=> L-Cysteine + Acetate (R00897, EC 2.5.1.47). Catalysed by cysteine synthase: cysK (WCX49_02445), cysK (WCX49_13060).
- Links Tetrathionate and Thiosulfate. Tetrathionate + 2 e- <=> 2 Thiosulfate (R10150). Catalysed by tetrathionate reductase subunit B: WCX49_05220.

Name of this pathway: Sulfur cycle - Thiomicrolovo subterrani
KEGG pathway tsub01320
Class: Pathway map

[Modules complete in this genome]
- Cysteine biosynthesis, serine => cysteine (M00021)
- Sulfur oxidation, SOX system, thiosulfate => sulfate (M00595)
